2-Oxocarboxylic acid metabolism - Saccharolobus islandicus M.16.4
KEGG pathway sid01210
Organism: Saccharolobus islandicus M.16.4 (Prokaryotes > Archaea > Thermoproteota > Saccharolobus)
Genes are placed on KEGG's reference pathway by orthology. The organism may not use every step.
Class: Pathway map

2-Oxocarboxylic acids, also called 2-oxo acids and alpha-keto acids, are the most elementary set of metabolites that includes pyruvate (2-oxopropanoate), 2-oxobutanoate, oxaloacetate (2-oxosuccinate) and 2-oxoglutarate. This diagram illustrates the architecture of chain extension and modification reaction modules for 2-oxocarboxylic acids. The chain extension module RM001 is a tricarboxylic pathway where acetyl-CoA derived carbon is used to extend the chain length by one. The chain modification modules RM002 (including RM032) and RM033, together with a reductive amination step (RC00006 or RC00036), generate basic and branched-chain amino acids, respectively. The modification module RM030 is used in the biosynthesis of glucosinolates, a class of plant secondary metabolites, for conversion to oxime followed by addition of thio-glucose moiety. Furthermore, the chain extension from 2-oxoadipate to 2-oxosuberate is followed by coenzyme B biosynthesis in methonogenic archaea.

Citrate cycle, first carbon oxidation, oxaloacetate => 2-oxoglutarate (module M00010, complete in this genome):
(1) Oxaloacetate + Acetyl-CoA => Citrate. Citrate + CoA <=> Acetyl-CoA + H2O + Oxaloacetate (R00351, EC 2.3.3.1). Catalysed by citrate synthase: M164_2706.
(2) Citrate => Isocitrate. Citrate <=> cis-Aconitate + H2O (R01325, EC 4.2.1.3). Catalysed by aconitate hydratase: M164_1121. Then: Isocitrate <=> cis-Aconitate + H2O (R01900, EC 4.2.1.3). Catalysed by aconitate hydratase: M164_1121. Alternatively: Citrate <=> Isocitrate (R01324, EC 4.2.1.3). Catalysed by aconitate hydratase: M164_1121.
(3) Isocitrate => 2-Oxoglutarate. Isocitrate + NADP+ <=> Oxalosuccinate + NADPH + H+ (R01899, EC 1.1.1.42). Catalysed by isocitrate dehydrogenase: M164_2781. Then: Oxalosuccinate <=> 2-Oxoglutarate + CO2 (R00268, EC 1.1.1.42). Catalysed by isocitrate dehydrogenase: M164_2781. Alternatively: Isocitrate + NADP+ <=> 2-Oxoglutarate + CO2 + NADPH + H+ (R00267, EC 1.1.1.42). Catalysed by isocitrate dehydrogenase: M164_2781.

Lysine biosynthesis, mediated by LysW, 2-aminoadipate => lysine (module M00031, complete in this genome):
(1) L-2-Aminoadipate => LysW-gamma-L-alpha-aminoadipate. L-2-Aminoadipate + alpha-Aminoadipate carrier protein LysW + ATP <=> LysW-gamma-L-alpha-aminoadipate + ADP + Orthophosphate (R09775, EC 6.3.2.43). Catalysed by [lysine-biosynthesis-protein LysW]---L-2-aminoadipate ligase: M164_1986.
(2) LysW-gamma-L-alpha-aminoadipate => LysW-gamma-L-alpha-aminoadipyl 6-phosphate. LysW-gamma-L-alpha-aminoadipate + ATP <=> LysW-gamma-L-alpha-aminoadipyl 6-phosphate + ADP (R09776, EC 2.7.2.17). Catalysed by [amino group carrier protein]-L-2-aminoadipate/L-glutamate 6-kinase: M164_1989.
(3) LysW-gamma-L-alpha-aminoadipyl 6-phosphate => LysW-gamma-L-alpha-aminoadipate 6-semialdehyde. LysW-gamma-L-alpha-aminoadipyl 6-phosphate + NADPH + H+ <=> LysW-gamma-L-alpha-aminoadipate 6-semialdehyde + NADP+ + Orthophosphate (R09777, EC 1.2.1.103). Catalysed by [amino group carrier protein]-6-phospho-L-2-aminoadipate/5-phospho-L-glutamate reductase: M164_1990.
(4) LysW-gamma-L-alpha-aminoadipate 6-semialdehyde => LysW-gamma-L-lysine. LysW-gamma-L-alpha-aminoadipate 6-semialdehyde + L-Glutamate <=> LysW-gamma-L-lysine + 2-Oxoglutarate (R09778, EC 2.6.1.118). Catalysed by [amino-group carrier protein]-gamma-(L-lysyl/L-ornithyl)-L-glutamate aminotransferase: M164_1985.
(5) LysW-gamma-L-lysine => L-Lysine. LysW-gamma-L-lysine + H2O <=> L-Lysine + alpha-Aminoadipate carrier protein LysW (R09779, EC 3.5.1.130). Catalysed by [amino group carrier protein]-lysine/ornithine hydrolase: M164_1984.

Ornithine biosynthesis, mediated by LysW, glutamate => ornithine (module M00763, complete in this genome):
(1) L-Glutamate => LysW-L-glutamate. L-Glutamate + alpha-Aminoadipate carrier protein LysW + ATP <=> LysW-L-glutamate + ADP + Orthophosphate (R10929, EC 6.3.2.60). Catalysed by glutamate---[amino group carrier protein] ligase: M164_1489.
(2) LysW-L-glutamate => LysW-L-glutamyl 5-phosphate. LysW-L-glutamate + ATP <=> LysW-L-glutamyl 5-phosphate + ADP (R10930, EC 2.7.2.19). Catalysed by [amino group carrier protein]-L-2-aminoadipate/L-glutamate 6-kinase: M164_1989.
(3) LysW-L-glutamyl 5-phosphate => LysW-L-glutamate 5-semialdehyde. LysW-L-glutamyl 5-phosphate + NADPH + H+ <=> LysW-L-glutamate 5-semialdehyde + NADP+ + Orthophosphate (R10931, EC 1.2.1.106). Catalysed by [amino group carrier protein]-6-phospho-L-2-aminoadipate/5-phospho-L-glutamate reductase: M164_1990.
(4) LysW-L-glutamate 5-semialdehyde => LysW-L-ornithine. LysW-L-glutamate 5-semialdehyde + L-Glutamate <=> LysW-L-ornithine + 2-Oxoglutarate (R10932, EC 2.6.1.-). Catalysed by [amino-group carrier protein]-gamma-(L-lysyl/L-ornithyl)-L-glutamate aminotransferase: M164_1985.
(5) LysW-L-ornithine => L-Ornithine. LysW-L-ornithine + H2O <=> L-Ornithine + alpha-Aminoadipate carrier protein LysW (R10933, EC 3.5.1.132). Catalysed by [amino group carrier protein]-lysine/ornithine hydrolase: M164_1984.

Leucine biosynthesis, 2-oxoisovalerate => 2-oxoisocaproate (module M00432, complete in this genome):
(1) 3-Methyl-2-oxobutanoic acid + Acetyl-CoA => alpha-Isopropylmalate. alpha-Isopropylmalate + CoA <=> Acetyl-CoA + 3-Methyl-2-oxobutanoic acid + H2O (R01213, EC 2.3.3.13). Catalysed by 2-isopropylmalate synthase: M164_0219, M164_1229, M164_2006.
(2) alpha-Isopropylmalate => (2R,3S)-3-Isopropylmalate. alpha-Isopropylmalate <=> 2-Isopropylmaleate + H2O (R03968, EC 4.2.1.33). Catalysed by 3-isopropylmalate/(R)-2-methylmalate dehydratase large subunit: M164_0277; 3-isopropylmalate/(R)-2-methylmalate dehydratase small subunit: M164_0276. Then: (2R,3S)-3-Isopropylmalate <=> 2-Isopropylmaleate + H2O (R04001, EC 4.2.1.33). Catalysed by 3-isopropylmalate/(R)-2-methylmalate dehydratase large subunit: M164_0277; 3-isopropylmalate/(R)-2-methylmalate dehydratase small subunit: M164_0276.
(3) (2R,3S)-3-Isopropylmalate => 4-Methyl-2-oxopentanoate. (2R,3S)-3-Isopropylmalate + NAD+ <=> (2S)-2-Isopropyl-3-oxosuccinate + NADH + H+ (R04426, EC 1.1.1.85). Catalysed by 3-isopropylmalate dehydrogenase: M164_1411. Then: 4-Methyl-2-oxopentanoate + CO2 <=> (2S)-2-Isopropyl-3-oxosuccinate (R01652). Non-enzymatic.

Valine/isoleucine biosynthesis, pyruvate => valine / 2-oxobutanoate => isoleucine (module M00019, partly present):
(1) Pyruvate => (S)-2-Acetolactate. (S)-2-Acetolactate + CO2 <=> 2 Pyruvate (R00226, EC 2.2.1.6). Catalysed by acetolactate synthase I/II/III large subunit: M164_0426, M164_1550, M164_2154.
(2) (S)-2-Acetolactate <=> 3-Hydroxy-3-methyl-2-oxobutanoic acid (R05071, EC 1.1.1.86). Catalysed by ketol-acid reductoisomerase: M164_0949, M164_1552.
(3) 3-Hydroxy-3-methyl-2-oxobutanoic acid => (R)-2,3-Dihydroxy-3-methylbutanoate. (R)-2,3-Dihydroxy-3-methylbutanoate + NADP+ <=> 3-Hydroxy-3-methyl-2-oxobutanoic acid + NADPH + H+ (R04440, EC 1.1.1.86). Catalysed by ketol-acid reductoisomerase: M164_0949, M164_1552.
Alternative to steps 2-3: (S)-2-Acetolactate => (R)-2,3-Dihydroxy-3-methylbutanoate. (R)-2,3-Dihydroxy-3-methylbutanoate + NADP+ <=> (S)-2-Acetolactate + NADPH + H+ (R04439, EC 1.1.1.86). Catalysed by ketol-acid reductoisomerase: M164_0949, M164_1552.
(4) (R)-2,3-Dihydroxy-3-methylbutanoate => 3-Methyl-2-oxobutanoic acid. (R)-2,3-Dihydroxy-3-methylbutanoate <=> 3-Methyl-2-oxobutanoic acid + H2O (R04441, EC 4.2.1.9). Catalysed by dihydroxy-acid dehydratase: M164_2258.
(5) 3-Methyl-2-oxobutanoic acid <=> L-Valine. Reaction R01214. No gene is listed for this step.
(6) New starting compound: 2-Oxobutanoate => (S)-2-Aceto-2-hydroxybutanoate. Pyruvate + 2-Oxobutanoate <=> (S)-2-Aceto-2-hydroxybutanoate + CO2 (R08648, EC 2.2.1.6). Catalysed by acetolactate synthase I/II/III large subunit: M164_0426, M164_1550, M164_2154.
(7) (S)-2-Aceto-2-hydroxybutanoate <=> (R)-3-Hydroxy-3-methyl-2-oxopentanoate (R05069, EC 1.1.1.86). Catalysed by ketol-acid reductoisomerase: M164_0949, M164_1552.
(8) (R)-3-Hydroxy-3-methyl-2-oxopentanoate => (R)-2,3-Dihydroxy-3-methylpentanoate. (R)-2,3-Dihydroxy-3-methylpentanoate + NADP+ <=> (R)-3-Hydroxy-3-methyl-2-oxopentanoate + NADPH + H+ (R05068, EC 1.1.1.86). Catalysed by ketol-acid reductoisomerase: M164_0949, M164_1552.
(9) (R)-2,3-Dihydroxy-3-methylpentanoate => (S)-3-Methyl-2-oxopentanoic acid. (R)-2,3-Dihydroxy-3-methylpentanoate <=> (S)-3-Methyl-2-oxopentanoic acid + H2O (R05070, EC 4.2.1.9). Catalysed by dihydroxy-acid dehydratase: M164_2258.
(10) (S)-3-Methyl-2-oxopentanoic acid <=> L-Isoleucine. Reaction R02199. No gene is listed for this step.

Isoleucine biosynthesis, pyruvate => 2-oxobutanoate (module M00535, partly present):
(1) Pyruvate => (R)-2-Methylmalate. Reaction R07399. No gene is listed for this step.
(2) (R)-2-Methylmalate => 2-Methylmaleate. (R)-2-Methylmalate <=> 2-Methylmaleate + H2O (R03896, EC 4.2.1.35). Catalysed by 3-isopropylmalate/(R)-2-methylmalate dehydratase large subunit: M164_0277; 3-isopropylmalate/(R)-2-methylmalate dehydratase small subunit: M164_0276.
(3) 2-Methylmaleate => D-erythro-3-Methylmalate. 2-Methylmaleate + H2O <=> D-erythro-3-Methylmalate (R03898, EC 4.2.1.35). Catalysed by 3-isopropylmalate/(R)-2-methylmalate dehydratase large subunit: M164_0277; 3-isopropylmalate/(R)-2-methylmalate dehydratase small subunit: M164_0276.
(4) D-erythro-3-Methylmalate => 2-Oxobutanoate. 2-Oxobutanoate + CO2 + NADH + H+ <=> D-erythro-3-Methylmalate + NAD+ (R00994, EC 1.1.1.85). Catalysed by 3-isopropylmalate dehydrogenase: M164_1411.

Further reactions:
L-Aspartate => 4-Phospho-L-aspartate. ATP + L-Aspartate <=> ADP + 4-Phospho-L-aspartate (R00480, EC 2.7.2.4). Catalysed by aspartate kinase: M164_1323.
4-Phospho-L-aspartate => L-Aspartate 4-semialdehyde. L-Aspartate 4-semialdehyde + Orthophosphate + NADP+ <=> 4-Phospho-L-aspartate + NADPH + H+ (R02291, EC 1.2.1.11). Catalysed by aspartate-semialdehyde dehydrogenase: M164_1324.
Links 2-Oxoglutarate + L-Phenylalanine and L-Glutamate + Phenylpyruvate. L-Phenylalanine + 2-Oxoglutarate <=> Phenylpyruvate + L-Glutamate (R00694, EC 2.6.1.1). Catalysed by aspartate aminotransferase: M164_1308.
Links 2-Oxoglutarate + L-Tyrosine and L-Glutamate + 3-(4-Hydroxyphenyl)pyruvate. L-Tyrosine + 2-Oxoglutarate <=> 3-(4-Hydroxyphenyl)pyruvate + L-Glutamate (R00734, EC 2.6.1.1). Catalysed by aspartate aminotransferase: M164_1308.
2-Oxoglutarate => Succinyl-CoA. 2 Reduced ferredoxin + Succinyl-CoA + CO2 + 2 H+ <=> 2 Oxidized ferredoxin + 2-Oxoglutarate + CoA (R01197, EC 1.2.7.11, 1.2.7.3). Catalysed by 2-oxoglutarate/2-oxoacid ferredoxin oxidoreductase subunit alpha: M164_2479; 2-oxoglutarate/2-oxoacid ferredoxin oxidoreductase subunit beta: M164_2478.
2-Oxoglutarate => Succinyl-CoA. 2-Oxoglutarate + CoA + NAD+ <=> Succinyl-CoA + CO2 + NADH + H+ (R08549, EC 1.2.1.105). Catalysed by dihydrolipoyl dehydrogenase: M164_0857, M164_1095, M164_2728.
2-Oxoadipate => Glutaryl-CoA. 2-Oxoadipate + CoA + NAD+ <=> Glutaryl-CoA + CO2 + NADH + H+ (R01933, EC 1.2.1.-). Catalysed by dihydrolipoyl dehydrogenase: M164_0857, M164_1095, M164_2728.
2-Oxoadipate <=> L-2-Aminoadipate. L-2-Aminoadipate + 2-Oxoglutarate <=> 2-Oxoadipate + L-Glutamate (R01939, EC 2.6.1.39). Catalysed by 2-aminoadipate transaminase: M164_2027.
Pyruvate => Acetyl-CoA. Pyruvate + CoA + NAD+ <=> Acetyl-CoA + CO2 + NADH + H+ (R00209, EC 1.2.1.104). Catalysed by dihydrolipoyl dehydrogenase: M164_0857, M164_1095, M164_2728; pyruvate dehydrogenase E2 component (dihydrolipoyllysine-residue acetyltransferase): M164_0861.
Pyruvate => Acetyl-CoA. 2 Reduced ferredoxin + Acetyl-CoA + CO2 + 2 H+ <=> 2 Oxidized ferredoxin + Pyruvate + CoA (R01196, EC 1.2.7.1, 1.2.7.11). Catalysed by pyruvate ferredoxin oxidoreductase alpha subunit: M164_0365, M164_2552; pyruvate ferredoxin oxidoreductase beta subunit: M164_0364, M164_0395, M164_2553; pyruvate ferredoxin oxidoreductase delta subunit: M164_0397, M164_2551, M164_2843; pyruvate ferredoxin oxidoreductase gamma subunit: M164_0398, M164_2550; 2-oxoglutarate/2-oxoacid ferredoxin oxidoreductase subunit alpha: M164_2479; 2-oxoglutarate/2-oxoacid ferredoxin oxidoreductase subunit beta: M164_2478.
3-Methyl-2-oxobutanoic acid => 2-Methylpropanoyl-CoA. 3-Methyl-2-oxobutanoic acid + CoA + NAD+ <=> 2-Methylpropanoyl-CoA + CO2 + NADH + H+ (R01210, EC 1.2.1.25). Catalysed by dihydrolipoyl dehydrogenase: M164_0857, M164_1095, M164_2728.
3-Methyl-2-oxobutanoic acid => 2-Methylpropanoyl-CoA. 3-Methyl-2-oxobutanoic acid + CoA + 2 Oxidized ferredoxin <=> 2-Methylpropanoyl-CoA + CO2 + 2 Reduced ferredoxin + H+ (R07160, EC 1.2.7.7). Catalysed by 2-oxoisovalerate ferredoxin oxidoreductase alpha subunit: M164_0396.
2-Oxobutanoate => Propanoyl-CoA. 2 Oxidized ferredoxin + 2-Oxobutanoate + CoA <=> 2 Reduced ferredoxin + Propanoyl-CoA + CO2 + 2 H+ (R01199, EC 1.2.7.1). Catalysed by pyruvate ferredoxin oxidoreductase alpha subunit: M164_0365, M164_2552; pyruvate ferredoxin oxidoreductase beta subunit: M164_0364, M164_0395, M164_2553; pyruvate ferredoxin oxidoreductase delta subunit: M164_0397, M164_2551, M164_2843; pyruvate ferredoxin oxidoreductase gamma subunit: M164_0398, M164_2550.
(S)-3-Methyl-2-oxopentanoic acid => (S)-2-Methylbutanoyl-CoA. (S)-3-Methyl-2-oxopentanoic acid + CoA + NAD+ <=> (S)-2-Methylbutanoyl-CoA + CO2 + NADH + H+ (R03171, EC 1.2.1.25). Catalysed by dihydrolipoyl dehydrogenase: M164_0857, M164_1095, M164_2728.
(S)-3-Methyl-2-oxopentanoic acid => (S)-2-Methylbutanoyl-CoA. (S)-3-Methyl-2-oxopentanoic acid + CoA + 2 Oxidized ferredoxin <=> (S)-2-Methylbutanoyl-CoA + CO2 + 2 Reduced ferredoxin + H+ (R08567, EC 1.2.7.7). Catalysed by 2-oxoisovalerate ferredoxin oxidoreductase alpha subunit: M164_0396.
Oxaloacetate <=> L-Aspartate. L-Aspartate + 2-Oxoglutarate <=> Oxaloacetate + L-Glutamate (R00355, EC 2.6.1.1). Catalysed by aspartate aminotransferase: M164_1308.
alpha-Isopropylmalate => (2R,3S)-3-Isopropylmalate. (2R,3S)-3-Isopropylmalate <=> alpha-Isopropylmalate (R10170, EC 4.2.1.33). Catalysed by 3-isopropylmalate/(R)-2-methylmalate dehydratase large subunit: M164_0277; 3-isopropylmalate/(R)-2-methylmalate dehydratase small subunit: M164_0276.
(2R,3S)-3-Isopropylmalate => 4-Methyl-2-oxopentanoate. (2R,3S)-3-Isopropylmalate + NAD+ <=> 4-Methyl-2-oxopentanoate + CO2 + NADH + H+ (R10052, EC 1.1.1.85). Catalysed by 3-isopropylmalate dehydrogenase: M164_1411.
4-Methyl-2-oxopentanoate => 3-Methylbutanoyl-CoA. 4-Methyl-2-oxopentanoate + CoA + NAD+ <=> 3-Methylbutanoyl-CoA + CO2 + NADH + H+ (R01651, EC 1.2.1.25). Catalysed by dihydrolipoyl dehydrogenase: M164_0857, M164_1095, M164_2728.
4-Methyl-2-oxopentanoate => 3-Methylbutanoyl-CoA. 4-Methyl-2-oxopentanoate + CoA + 2 Oxidized ferredoxin <=> 3-Methylbutanoyl-CoA + CO2 + 2 Reduced ferredoxin + H+ (R08566, EC 1.2.7.7). Catalysed by 2-oxoisovalerate ferredoxin oxidoreductase alpha subunit: M164_0396.
L-Alanine <=> Pyruvate. L-Alanine + Glyoxylate <=> Pyruvate + Glycine (R00369, EC 2.6.1.-). Catalysed by 2-aminoadipate transaminase: M164_2027.
2-(2'-Methylthio)ethylmalic acid <=> 3-(2'-Methylthio)ethylmalic acid (R08620, EC 4.2.1.170). Catalysed by 3-isopropylmalate/(R)-2-methylmalate dehydratase large subunit: M164_0277.
2-(3'-Methylthio)propylmalic acid <=> 3-(3'-Methylthio)propylmalic acid (R08624, EC 4.2.1.170). Catalysed by 3-isopropylmalate/(R)-2-methylmalate dehydratase large subunit: M164_0277.
2-(4'-Methylthio)butylmalic acid <=> 3-(4'-Methylthio)butylmalic acid (R08628, EC 4.2.1.170). Catalysed by 3-isopropylmalate/(R)-2-methylmalate dehydratase large subunit: M164_0277.
2-(5'-Methylthio)pentylmalic acid <=> 3-(5'-Methylthio)pentylmalic acid (R08634, EC 4.2.1.170). Catalysed by 3-isopropylmalate/(R)-2-methylmalate dehydratase large subunit: M164_0277.
2-(6'-Methylthio)hexylmalic acid <=> 3-(6'-Methylthio)hexylmalic acid (R08641, EC 4.2.1.170). Catalysed by 3-isopropylmalate/(R)-2-methylmalate dehydratase large subunit: M164_0277.
2-(7'-Methylthio)heptylmalic acid <=> 3-(7'-Methylthio)heptylmalic acid (R08645, EC 4.2.1.170). Catalysed by 3-isopropylmalate/(R)-2-methylmalate dehydratase large subunit: M164_0277.

Modules complete in this genome:
Lysine biosynthesis, mediated by LysW, 2-aminoadipate => lysine (M00031)
Citrate cycle, first carbon oxidation, oxaloacetate => 2-oxoglutarate (M00010)
Citrate cycle, second carbon oxidation, 2-oxoglutarate => oxaloacetate (M00011)
Ornithine biosynthesis, mediated by LysW, glutamate => ornithine (M00763)
Leucine biosynthesis, 2-oxoisovalerate => 2-oxoisocaproate (M00432)
Pyruvate oxidation, pyruvate => acetyl-CoA (M00307)
